AGORA 1.03 Yersinia frederiksenii ATCC 33641: Cholesterol metabolism
Organism: Yersinia frederiksenii ATCC 33641
4 reactions and 3 genes.

1. Dimethylallyltranstransferase (DMATT), EC 2.5.1.1
   Dimethylallyl diphosphate + Isopentenyl diphosphate => Geranyl diphosphate + Diphosphate  (cytosol)
   Genes: g.1009.peg.1260 and g.1009.peg.1260 and g.1009.peg.1100 and unknown gene

2. Geranyltranstransferase (GRTT), EC 2.5.1.10
   Geranyl diphosphate + Isopentenyl diphosphate => Farnesyl diphosphate + Diphosphate  (cytosol)
   Genes: (g.1009.peg.1260 and g.1009.peg.1100 and g.1009.peg.1260 and unknown gene) or g.1009.peg.1260

3. Farnesyltranstransferase (FRTT), EC 2.5.1.29
   Farnesyl diphosphate + Isopentenyl diphosphate => 2-trans,6-trans,10-trans-geranylgeranyl diphosphate(3-) + Diphosphate  (cytosol)
   Genes: g.1009.peg.1100

4. Farnesyltranstransferase (Trans, Trans, Cis-Geranylgeranyl Diphosphate-Generating) (FT), EC 2.5.1.-
   Farnesyl diphosphate + Isopentenyl diphosphate => Diphosphate + trans,trans,cis-Geranylgeranyl diphosphate  (cytosol)
   Genes: g.1009.peg.2299